One subsystem of Klebsiella_variicola_Metacyc (JunGeng/Microbiota-D3), a genome-scale metabolic model of Klebsiella variicola: 8 reactions and 12 genes.

1. 4-hydroxyphenylacetate 3-monooxygenase, EC 1.14.14.9
   (4-hydroxyphenyl)acetate + FADH2 + oxygen -> 3,4-dihydroxyphenylacetate + FAD + H+ + H2O  (system)
   Genes: WP_040972760.1

2. 3,4-dihydroxyphenylacetate dioxygenase, EC 1.13.11.15
   3,4-dihydroxyphenylacetate + oxygen -> 2-hydroxy-5-carboxymethylmuconate semialdehyde + H+  (system)
   Genes: WP_002887492.1

3. 2-hydroxy-5-carboxymethylmuconate semialdehyde dehydrogenase, EC 1.2.1.60
   2-hydroxy-5-carboxymethylmuconate semialdehyde + NAD+ + H2O -> 5-carboxymethyl-2-hydroxymuconate + NADH + 2 H+  (system)
   Genes: WP_023297017.1

4. 5-carboxymethyl-2-hydroxymuconate isomerase, EC 5.3.3.10
   5-carboxymethyl-2-hydroxymuconate -> (3E,5R)-5-carboxy-2-oxohept-3-enedioate  (system)
   Genes: WP_040972771.1

5. 5-carboxymethyl-2-oxo-hex-3-ene-1,7-dioate decarboxylase, EC 4.1.1.68
   (3E,5R)-5-carboxy-2-oxohept-3-enedioate + H+ -> CO2 + (4Z)-2-oxohept-4-enedioate  (system)
   Genes: WP_008807571.1 or WP_012967776.1 or WP_012969003.1

6. 2-hydroxyhepta-2,4-dienedioate hydratase, EC 4.2.1.163
   (4Z)-2-oxohept-4-enedioate + H2O -> (4S)-4-hydroxy-2-oxoheptanedioate  (system)
   Genes: WP_002887487.1

7. 4-hydroxy-2-ketopimelate aldolase, EC 4.1.2.52
   (4S)-4-hydroxy-2-oxoheptanedioate -> pyruvate + succinate semialdehyde  (system)
   Genes: WP_040972764.1

8. NADP+-dependent succinate-semialdehyde dehydrogenase;succinate semialdehyde dehydrogenase;succinate-semialdehyde dehydrogenase (NADP+), EC 1.2.1.79
   NADP+ + succinate semialdehyde + H2O -> NADPH + 2 H+ + succinate  (system)
   Genes: WP_022065064.1 or WP_022065456.1 or WP_040972731.1

Subsystem: 4-hydroxyphenylacetate degradation